One subsystem of tarmodel (hongzhonglu/AlphaGEM), a genome-scale metabolic model of an organism or community that the file does not name: 17 reactions and 34 genes.

- H+ + L-glycine + succinyl-CoA => 5-aminolevulinate + CO2 + CoA in the mitochondrion. 5-aminolevulinate synthase (EC 2.3.1.37), encoded by O94069.
- 2 5-aminolevulinate => H+ + 2 H2O + porphobilinogen in the cytosol. porphobilinogen synthase (EC 4.2.1.24), encoded by A0A1D8PGU4.
- H2O + 4 porphobilinogen => 4 ammonium + preuroporphyrinogen in the cytosol. hydroxymethylbilane synthase (EC 2.5.1.61), encoded by O94048.
- preuroporphyrinogen => H2O + uroporphyrinogen III in the cytosol. uroporphyrinogen-III synthase (EC 4.2.1.75), encoded by A0A1D8PIS5.
- 4 H+ + uroporphyrinogen III => 4 CO2 + coproporphyrinogen III in the cytosol. uroporphyrinogen decarboxylase (uroporphyrinogen III) (EC 4.1.1.37), encoded by Q5A5N0.
- coproporphyrinogen III + 2 H+ + oxygen => 2 CO2 + 2 H2O + protoporphyrinogen in the cytosol. coproporphyrinogen oxidase (O2 required) (EC 1.3.3.3), encoded by Q59MR4.
- 2 S-adenosyl-L-methionine + uroporphyrinogen III => H+ + precorrin-2 + 2 S-adenosyl-L-homocysteine in the cytosol. uroporphyrinogen methyltransferase (EC 2.1.1.107), encoded by A0A1D8PGS2.
- NAD + precorrin-2 => 2 H+ + NADH + sirohydrochlorin in the cytosol. sirohydrochlorin dehydrogenase (EC 1.3.1.76, 4.99.1.4), encoded by Q5ADR1. PMID 11980703. model.S(601,765) curated (PR #222)
- iron(2+) + sirohydrochlorin => 2 H+ + siroheme in the cytosol. sirohydrochlorin ferrochetalase (EC 1.3.1.76, 4.99.1.4), encoded by Q5ADR1. PMID 11980703. model.S(601,766) curated (PR #222)
- 3 oxygen + 2 protoporphyrinogen => 6 H2O + 2 protoporphyrin in the mitochondrion. protoporphyrinogen oxidase (EC 1.3.3.4), encoded by A0A1D8PD33 or A0A1D8PDW7 or A0A1D8PEF0.
- iron(2+) + protoporphyrin => ferroheme b + 2 H+ in the mitochondrion. ferrochelatase (EC 4.99.1.1), encoded by Q59U72.
- farnesyl diphosphate + ferroheme b + H2O => diphosphate + heme o in the mitochondrion. Heme O synthase (EC 2.5.1.-), encoded by A0A1D8PNE8. PMID 11788607.
- heme o + NADH + oxygen => H2O + heme a + NAD in the mitochondrion. heme O monooxygenase (EC 1.18.1.6), encoded by A0A1D8PPE8 or (A0A1D8PH88 and A0A1D8PJS2). PMID 11788607.
- Cytochrome c <=> ferroheme b + Apocytochrome c in the mitochondrion. Cytochrome c apocytochrome-c-lyase (EC 4.4.1.17, 4.4.1.-), encoded by A0A1D8PN32 or Q5AMR8. added after new annotation (PR #142) | MetaNetX ID curated (PR #220)
- 4 H+ + 4 iron(2+) + oxygen <=> 2 H2O + 4 iron(3+) in the mitochondrion. Fe(II):oxygen oxidoreductase; Fe2+:oxygen oxidoreductase (EC 1.16.3.1), encoded by Q59PA3. added after new annotation (PR #142)
- NADPH [cytosol] + 2 iron(3+) [extracellular space] <=> H+ [cytosol] + 2 iron(2+) [cytosol] + NADP(+) [cytosol]. Fe(II):NADP+ oxidoreductase (EC 1.16.1.7), encoded by A0A1D8PQI6 or A0A1D8PKY2 or A0A1D8PQM2 or A0A1D8PQI6 or Q5APC2 or Q59PA1 or Q59WI9 or A0A1D8PN54 or A0A1D8PMF4 or Q59PZ9 or A0A1D8PME3 or A0A1D8PN52 or Q5A446 or A0A1D8PTF9 or Q59ZI1 or A0A1D8PTC0. added after new annotation (PR #142)
- NADPH [cytosol] + 2 iron(3+) [vacuole] <=> H+ [cytosol] + 2 iron(2+) [cytosol] + NADP(+) [cytosol]. Fe(II):NADP+ oxidoreductase (EC 1.16.1.7), encoded by Q59PA1 or Q59WI9 or A0A1D8PN54 or A0A1D8PMF4 or Q59PZ9 or A0A1D8PME3 or A0A1D8PN52 or Q5A446 or A0A1D8PTF9 or Q59ZI1 or A0A1D8PTC0. added after new annotation (PR #142)

Subsystem: Porphyrin and chlorophyll metabolism